Cardiolipin Biosynthesis CL(a-13:0/19:0/19:0/23:0) (SMP0327848)

Organism: Mus musculus
Category: Metabolite Pathway / Metabolic

Description
Cardiolipin (CL) is an important component of the inner mitochondrial membrane where it constitutes about 20% of the total lipid composition. It is essential for the optimal function of numerous enzymes that are involved in mitochondrial energy metabolism (Wikipedia). Cardiolipin biosynthesis occurs mainly in the mitochondria, but there also exists an alternative synthesis route for CDP-diacylglycerol that takes place in the endoplasmic reticulum. This second route may supplement this pathway. All membrane-localized enzymes are coloured dark green in the image. First, dihydroxyacetone phosphate (or glycerone phosphate) from glycolysis is used by the cytosolic enzyme glycerol-3-phosphate dehydrogenase [NAD(+)] to synthesize sn-glycerol 3-phosphate. Second, the mitochondrial outer membrane enzyme glycerol-3-phosphate acyltransferase esterifies an acyl-group to the sn-1 position of sn-glycerol 3-phosphate to form 1-acyl-sn-glycerol 3-phosphate (lysophosphatidic acid or LPA). Third, the enzyme 1-acyl-sn-glycerol-3-phosphate acyltransferase converts LPA into phosphatidic acid (PA or 1,2-diacyl-sn-glycerol 3-phosphate) by esterifying an acyl-group to the sn-2 position of the glycerol backbone. PA is then transferred to the inner mitochondrial membrane to continue cardiolipin synthesis. Fourth, magnesium-dependent phosphatidate cytidylyltransferase catalyzes the conversion of PA into CDP-diacylglycerol. Fifth, CDP-diacylglycerol--glycerol-3-phosphate 3-phosphatidyltransferase synthesizes phosphatidylglycerophosphate (PGP). Sixth, phosphatidylglycerophosphatase and protein-tyrosine phosphatase dephosphorylates PGP to form phosphatidylglycerol (PG). Last, cardiolipin synthase catalyzes the synthesis of cardiolipin by transferring a phosphatidyl group from a second CDP-diacylglycerol to PG. It requires a divalent metal cation cofactor.

References
PMID 3027100, PMID 3755721, PMID 3015943, PMID 1721057, PMID 16682971, PMID 16141072